One subsystem of panAcinetobacter_haemolyticus (opencobra/cobratoolbox), a genome-scale metabolic model of an organism or community that the file does not name: 18 reactions and 5 genes.

reaction | equation | compartment | EC | gene rule | PMID
Hydrolysis of L-alanyl-L-aspartate | L-alanyl-L-aspartate + Water <=> L-alanine + L-aspartate | cytosol | - | (g.31235.CDS.1844 or g.31235.CDS.2400) or g.31235.CDS.539 or g.31235.CDS.1459 or g.31235.CDS.1927 | -
Hydrolysis of L-alanyl-L-glutamine | L-alanyl-L-glutamine + Water <=> L-alanine + L-glutamine | cytosol | - | (g.31235.CDS.2400 or g.31235.CDS.1844) or g.31235.CDS.539 or g.31235.CDS.1459 or g.31235.CDS.1927 | -
Hydrolysis of L-alanyl-L-glutamate | L-alanyl-L-glutamate + Water <=> L-alanine + L-glutamate | cytosol | - | (g.31235.CDS.1844 or g.31235.CDS.2400) or g.31235.CDS.539 or g.31235.CDS.1459 or g.31235.CDS.1927 | -
Hydrolysis of L-alanylglycine | L-alanylglycine + Water <=> L-alanine + Glycine | cytosol | - | (g.31235.CDS.2400 or g.31235.CDS.1844) or g.31235.CDS.539 or g.31235.CDS.1459 or g.31235.CDS.1927 | -
Hydrolysis of L-alanyl-L-histidine | L-alanyl-L-histidine + Water <=> L-alanine + L-histidine | cytosol | - | (g.31235.CDS.1844 or g.31235.CDS.2400) or g.31235.CDS.539 or g.31235.CDS.1459 or g.31235.CDS.1927 | -
Hydrolysis of L-alanyl-L-leucine | L-alanyl-L-leucine + Water <=> L-alanine + L-leucine | cytosol | - | (g.31235.CDS.2400 or g.31235.CDS.1844) or g.31235.CDS.539 or g.31235.CDS.1459 or g.31235.CDS.1927 | -
Hydrolysis of L-alanyl-L-threonine | L-alanyl-L-threonine + Water <=> L-alanine + L-threonine | cytosol | - | (g.31235.CDS.2400 or g.31235.CDS.1844) or g.31235.CDS.539 or g.31235.CDS.1459 or g.31235.CDS.1927 | -
Hydrolysis of L-methionyl-L-alanine | Water + L-methionyl-L-alanine <=> L-alanine + L-methionine | cytosol | - | (g.31235.CDS.1844 or g.31235.CDS.2400) or g.31235.CDS.539 or g.31235.CDS.1459 or g.31235.CDS.1927 | -
Hydrolysis of Glycyl-L-methionine | Glycyl-L-methionine + Water <=> Glycine + L-methionine | cytosol | - | (g.31235.CDS.1844 or g.31235.CDS.2400) or g.31235.CDS.539 or g.31235.CDS.1459 or g.31235.CDS.1927 | -
Hydrolysis of Glycyl-L-asparagine | Glycyl-L-asparagine + Water <=> L-asparagine + Glycine | cytosol | - | (g.31235.CDS.1844 or g.31235.CDS.2400) or g.31235.CDS.539 or g.31235.CDS.1459 or g.31235.CDS.1927 | -
Hydrolysis of Glycyl-L-aspartate | Glycyl-L-aspartate + Water <=> L-aspartate + Glycine | cytosol | - | (g.31235.CDS.1844 or g.31235.CDS.2400) or g.31235.CDS.539 or g.31235.CDS.1459 or g.31235.CDS.1927 | -
Hydrolysis of Glycyl-L-glutamine | Glycyl-L-glutamine + Water <=> L-glutamine + Glycine | cytosol | - | (g.31235.CDS.1844 or g.31235.CDS.2400) or g.31235.CDS.539 or g.31235.CDS.1459 or g.31235.CDS.1927 | -
Hydrolysis of Glycyl-L-glutamate | Glycyl-L-glutamate + Water <=> L-glutamate + Glycine | cytosol | - | (g.31235.CDS.2400 or g.31235.CDS.1844) or g.31235.CDS.539 or g.31235.CDS.1459 or g.31235.CDS.1927 | -
Hydrolysis of Glycylleucine | Glycylleucine + Water <=> Glycine + L-leucine | cytosol | 3.4.11.2 | (g.31235.CDS.2400 or g.31235.CDS.1844) or g.31235.CDS.539 or g.31235.CDS.1459 or g.31235.CDS.1927 | -
Hydrolysis of Glycylphenylalanine | Glycylphenylalanine + Water <=> Glycine + L-phenylalanine | cytosol | 3.4.11.2, 3.4.13 | (g.31235.CDS.2400 or g.31235.CDS.1844) or g.31235.CDS.539 or g.31235.CDS.1459 or g.31235.CDS.1927 | -
Hydrolysis of Prolylglycine | Glycylproline + Water <=> Glycine + L-proline | cytosol | 3.4.13.18 | (g.31235.CDS.1844 or g.31235.CDS.2400) or g.31235.CDS.539 or g.31235.CDS.1459 or g.31235.CDS.1927 | -
Hydrolysis of Glycyl-L-tyrosine | Glycyl-L-tyrosine + Water <=> Glycine + L-tyrosine | cytosol | - | (g.31235.CDS.2400 or g.31235.CDS.1844) or g.31235.CDS.539 or g.31235.CDS.1459 or g.31235.CDS.1927 | -
Gly-Cys aminopeptidase | Gly-Cys + Water => L-cysteine + Glycine | cytosol | - | (g.31235.CDS.2400 or g.31235.CDS.1844) or g.31235.CDS.539 or g.31235.CDS.1459 or g.31235.CDS.1927 | -

Subsystem: Peptide metabolism